akk_GCF_026072915.1 (Zhangjyfree/fast-mic-manuscript): L-lysine biosynthesis V
Organism: an organism or community that the file does not name
3 reactions and 5 genes.

reaction | equation | compartment | EC | gene rule | PMID
acetyl-CoA:2-oxoglutarate C-acetyltransferase (thioester-hydrolysing, carboxymethyl forming) | H+ + CoA + Homocitrate <-> H2O + Acetyl-CoA + 2-Oxoglutarate | cytosol | 2.3.3.14 | NZ_AP025943_1_1896 or NZ_AP025943_1_1912 | -
L-2-Aminoadipate:2-oxoglutarate aminotransferase | 2-Oxoglutarate + L-2-Aminoadipate <-> L-Glutamate + 2-Oxoadipate | cytosol | 2.6.1.39 | NZ_AP025943_1_152 or NZ_AP025943_1_2500 | -
LysW-gamma-L-lysine:2-oxoglutarate 6-aminotransferase | L-Glutamate + C-terminal-L-glutamyl-gamma-L-alpha-aminoadipate semialdehyde(2-) <-> 2-Oxoglutarate + C-terminal-gamma-L-glutamyl-L-lysine group | cytosol | 2.6.1.118 | NZ_AP025943_1_927 | -